Degradation of aromatic compounds - Rhodococcus sp. PBTS 1
KEGG pathway rhu01220
Organism: Rhodococcus sp. PBTS 1 (Prokaryotes > Bacteria > Actinomycetota > Rhodococcus)
Derived from the reference map by orthology, which does not show that the pathway is active here.
Class: Pathway map

Microorganisms are known to be capable of degrading diverse chemical substances including man-made chemicals in the environment that are mostly aromatic compounds. This diagram illustrates combination patterns of reaction modules for biodegradation of aromatic compounds, consisting of three main types of ring dihydroxylation modules, followed by meta- or ortho-cleavage modules, together with an optional preprocessing module for converting methyl group to carboxyl group on the aromatic ring.

Benzoate degradation, benzoate => catechol / methylbenzoate => methylcatechol (module M00551, partly present)
Step 1: Benzoate => (1R,6S)-1,6-Dihydroxycyclohexa-2,4-diene-1-carboxylate. Benzoate + NADH + H+ + Oxygen <=> (1R,6S)-1,6-Dihydroxycyclohexa-2,4-diene-1-carboxylate + NAD+ (R05621, EC 1.14.12.10). Catalysed by benzoate/toluate 1,2-dioxygenase subunit alpha: cbdA (A3Q40_00992); benzoate/toluate 1,2-dioxygenase subunit beta: cbdB (A3Q40_00993); benzoate/toluate 1,2-dioxygenase reductase component: benC (A3Q40_00994).
Step 2: (1R,6S)-1,6-Dihydroxycyclohexa-2,4-diene-1-carboxylate => Catechol. Reaction R00813. No gene is listed for this step.
Step 3: New starting compound: Toluate => cis-1,2-Dihydroxy-4-methylcyclohexa-3,5-diene-1-carboxylate. Toluate + Oxygen + NADH + H+ <=> cis-1,2-Dihydroxy-4-methylcyclohexa-3,5-diene-1-carboxylate + NAD+ (R05290, EC 1.14.12.-). Catalysed by benzoate/toluate 1,2-dioxygenase subunit alpha: cbdA; benzoate/toluate 1,2-dioxygenase subunit beta: cbdB; benzoate/toluate 1,2-dioxygenase reductase component: benC.
Step 4: cis-1,2-Dihydroxy-4-methylcyclohexa-3,5-diene-1-carboxylate => 4-Methylcatechol. Reaction R05292. No gene is listed for this step.
Step 5: New starting compound: o-Toluate => 1,2-Dihydroxy-6-methylcyclohexa-3,5-dienecarboxylate. o-Toluate + Oxygen + NADH + H+ <=> 1,2-Dihydroxy-6-methylcyclohexa-3,5-dienecarboxylate + NAD+ (R05428, EC 1.14.12.-). Catalysed by benzoate/toluate 1,2-dioxygenase subunit alpha: cbdA; benzoate/toluate 1,2-dioxygenase subunit beta: cbdB; benzoate/toluate 1,2-dioxygenase reductase component: benC.
Step 6: 1,2-Dihydroxy-6-methylcyclohexa-3,5-dienecarboxylate => 2,3-Dihydroxytoluene. Reaction R05314. No gene is listed for this step.
Step 7: New starting compound: m-Methylbenzoate => 1,6-Dihydroxy-5-methylcyclohexa-2,4-dienecarboxylate. m-Methylbenzoate + NADH + Oxygen + H+ <=> 1,6-Dihydroxy-5-methylcyclohexa-2,4-dienecarboxylate + NAD+ (R05665, EC 1.14.12.-). Catalysed by benzoate/toluate 1,2-dioxygenase subunit alpha: cbdA; benzoate/toluate 1,2-dioxygenase subunit beta: cbdB; benzoate/toluate 1,2-dioxygenase reductase component: benC.
Step 8: 1,6-Dihydroxy-5-methylcyclohexa-2,4-dienecarboxylate => 2,3-Dihydroxytoluene. Reaction R05309. No gene is listed for this step.

Catechol ortho-cleavage, catechol => 3-oxoadipate (module M00568, partly present)
Step 1: Catechol => cis,cis-Muconate. Catechol + Oxygen <=> cis,cis-Muconate (R00817, EC 1.13.11.1). Catalysed by catechol 1,2-dioxygenase: clcA_1 (A3Q40_00989), clcA_2 (A3Q40_03005).
Step 2: cis,cis-Muconate => (S)-5-Oxo-2,5-dihydrofuran-2-acetate. Reaction R06989. No gene is listed for this step.
Step 3: (S)-5-Oxo-2,5-dihydrofuran-2-acetate <=> 2-Oxo-2,3-dihydrofuran-5-acetate (R06990, EC 5.3.3.4). Catalysed by muconolactone D-isomerase: catC (A3Q40_00988).
Step 4: 2-Oxo-2,3-dihydrofuran-5-acetate => 3-Oxoadipate. 2-Oxo-2,3-dihydrofuran-5-acetate + H2O <=> 3-Oxoadipate (R02991, EC 3.1.1.24). Catalysed by 3-oxoadipate enol-lactonase: catD_1 (A3Q40_00999).

Further reactions
- 2-Hydroxymuconate <=> gamma-Oxalocrotonate (R03966, EC 5.3.2.6). Catalysed by 4-oxalocrotonate tautomerase: A3Q40_02975.
- 2-Hydroxy-5-methyl-cis,cis-muconate <=> 2-Oxo-5-methyl-cis-muconate (R05389, EC 5.3.2.6). Catalysed by 4-oxalocrotonate tautomerase: A3Q40_02975.
- trans-Cinnamate => cis-3-(3-Carboxyethenyl)-3,5-cyclohexadiene-1,2-diol. trans-Cinnamate + Oxygen + NADH + H+ <=> cis-3-(3-Carboxyethenyl)-3,5-cyclohexadiene-1,2-diol + NAD+ (R06783, EC 1.14.12.19). Catalysed by 3-phenylpropionate/trans-cinnamate dioxygenase ferredoxin reductase component: andAa (A3Q40_00741), bedA (A3Q40_03722); 3-phenylpropionate/trans-cinnamate dioxygenase ferredoxin component: hcaC (A3Q40_00919).
- trans-3-Hydroxycinnamate => trans-2,3-Dihydroxycinnamate. trans-3-Hydroxycinnamate + Oxygen + NADH + H+ <=> trans-2,3-Dihydroxycinnamate + H2O + NAD+ (R06787, EC 1.14.13.127). Catalysed by 3-(3-hydroxy-phenyl)propionate hydroxylase: mhpA_2 (A3Q40_02905), mhpA_3 (A3Q40_03719).
- 4-Methylcatechol => 3-Methyl-cis,cis-hexadienedioate. 4-Methylcatechol + Oxygen <=> 3-Methyl-cis,cis-hexadienedioate (R05299, EC 1.13.11.1). Catalysed by catechol 1,2-dioxygenase: clcA_1, clcA_2.
- Toluate => cis-1,2-Dihydroxy-4-methylcyclohexa-3,5-diene-1-carboxylate. Toluate + Oxygen + NADPH + H+ <=> cis-1,2-Dihydroxy-4-methylcyclohexa-3,5-diene-1-carboxylate + NADP+ (R05291, EC 1.14.12.-). Catalysed by benzoate/toluate 1,2-dioxygenase subunit alpha: cbdA; benzoate/toluate 1,2-dioxygenase subunit beta: cbdB; benzoate/toluate 1,2-dioxygenase reductase component: benC.
- Benzoate => (1R,6S)-1,6-Dihydroxycyclohexa-2,4-diene-1-carboxylate. Benzoate + NADPH + H+ + Oxygen <=> (1R,6S)-1,6-Dihydroxycyclohexa-2,4-diene-1-carboxylate + NADP+ (R05622, EC 1.14.12.10). Catalysed by benzoate/toluate 1,2-dioxygenase subunit alpha: cbdA; benzoate/toluate 1,2-dioxygenase subunit beta: cbdB; benzoate/toluate 1,2-dioxygenase reductase component: benC.
- epsilon-Caprolactone => 6-Hydroxyhexanoic acid. epsilon-Caprolactone + H2O <=> 6-Hydroxyhexanoic acid (R03751, EC 3.1.1.83). Catalysed by epsilon-lactone hydrolase: lipR (A3Q40_02276).
- 4-Hydroxyphenylacetate => 3,4-Dihydroxyphenylacetate. 4-Hydroxyphenylacetate + Oxygen + NADH + H+ <=> 3,4-Dihydroxyphenylacetate + NAD+ + H2O (R02698, EC 1.14.14.9). Catalysed by 4-hydroxyphenylacetate 3-monooxygenase: nphA1 (A3Q40_03004).
- 2,4-Dichlorophenol => 3,5-Dichlorocatechol. 2,4-Dichlorophenol + Oxygen + NADPH + H+ <=> 3,5-Dichlorocatechol + NADP+ + H2O (R03997, EC 1.14.13.20). Catalysed by 2,4-dichlorophenol 6-monooxygenase: tfdB (A3Q40_02898).
- 4-Chlorophenol => 4-Chlorocatechol. 4-Chlorophenol + Oxygen + NADPH + H+ <=> 4-Chlorocatechol + NADP+ + H2O (R05441, EC 1.14.13.20). Catalysed by 2,4-dichlorophenol 6-monooxygenase: tfdB.
- (4R,7R)-4-Isopropenyl-7-methyl-2-oxo-oxepanone => (3R)-6-Hydroxy-3-isopropenyl-heptanoate. (4R,7R)-4-Isopropenyl-7-methyl-2-oxo-oxepanone + H2O <=> (3R)-6-Hydroxy-3-isopropenyl-heptanoate (R06390, EC 3.1.1.83). Catalysed by epsilon-lactone hydrolase: lipR.
- 3-(3-Hydroxyphenyl)propanoic acid => 3-(2,3-Dihydroxyphenyl)propanoate. 3-(3-Hydroxyphenyl)propanoic acid + Oxygen + NADH + H+ <=> 3-(2,3-Dihydroxyphenyl)propanoate + H2O + NAD+ (R06786, EC 1.14.13.127). Catalysed by 3-(3-hydroxy-phenyl)propionate hydroxylase: mhpA_2, mhpA_3.
- Phenylpropanoate => cis-3-(Carboxy-ethyl)-3,5-cyclo-hexadiene-1,2-diol. Phenylpropanoate + Oxygen + NADH + H+ <=> cis-3-(Carboxy-ethyl)-3,5-cyclo-hexadiene-1,2-diol + NAD+ (R06782, EC 1.14.12.19). Catalysed by 3-phenylpropionate/trans-cinnamate dioxygenase ferredoxin reductase component: andAa, bedA; 3-phenylpropionate/trans-cinnamate dioxygenase ferredoxin component: hcaC.
- 1-Hydroxymethylnaphthalene => 1-Naphthaldehyde. 1-Hydroxymethylnaphthalene + NAD+ <=> 1-Naphthaldehyde + NADH + H+ (R06917, EC 1.1.1.1). Catalysed by alcohol dehydrogenase, propanol-preferring: adhT_1 (A3Q40_00051).
- (2-Naphthyl)methanol => 2-Naphthaldehyde. (2-Naphthyl)methanol + NAD+ <=> 2-Naphthaldehyde + NADH + H+ (R06927, EC 1.1.1.1). Catalysed by alcohol dehydrogenase, propanol-preferring: adhT_1.
- 2-Fluorobenzoate => 6-Fluorocyclohexadiene-cis,cis-1,2-diol-1-carboxylate. 2-Fluorobenzoate + NADH + H+ + Oxygen <=> 6-Fluorocyclohexadiene-cis,cis-1,2-diol-1-carboxylate + NAD+ (R08101, EC 1.14.12.10). Catalysed by benzoate/toluate 1,2-dioxygenase subunit alpha: cbdA; benzoate/toluate 1,2-dioxygenase subunit beta: cbdB; benzoate/toluate 1,2-dioxygenase reductase component: benC.
- 3-Fluorobenzoate => 5-Fluorocyclohexadiene-cis,cis-1,2-diol-1-carboxylate. 3-Fluorobenzoate + NADH + H+ + Oxygen <=> 5-Fluorocyclohexadiene-cis,cis-1,2-diol-1-carboxylate + NAD+ (R08109, EC 1.14.12.10). Catalysed by benzoate/toluate 1,2-dioxygenase subunit alpha: cbdA; benzoate/toluate 1,2-dioxygenase subunit beta: cbdB; benzoate/toluate 1,2-dioxygenase reductase component: benC.
- 4-Fluorobenzoate => 4-Fluorocyclohexadiene-cis,cis-1,2-diol-1-carboxylate. 4-Fluorobenzoate + NADH + H+ + Oxygen <=> 4-Fluorocyclohexadiene-cis,cis-1,2-diol-1-carboxylate + NAD+ (R08110, EC 1.14.12.10). Catalysed by benzoate/toluate 1,2-dioxygenase subunit alpha: cbdA; benzoate/toluate 1,2-dioxygenase subunit beta: cbdB; benzoate/toluate 1,2-dioxygenase reductase component: benC.
